Lactobacillus kimchicus JCM 15530 (Tjmoutinho/Lactobacillus), a genome-scale metabolic model of Secundilactobacillus kimchicus JCM 15530: subsystems with one or two reactions
The model file names no subsystems; reactions are grouped by the subsystem or pathway that their identifiers have in BiGG, VMH, KEGG or MetaCyc, so a group may be only a fragment of its pathway.

Benzoate degradation
- NADP + (S)-3-Hydroxybutyryl-CoA <=> NADPH + H+ + Acetoacetyl-CoA in the cytosol. (S)-3-Hydroxybutanoyl-CoA:NADP+ oxidoreductase (EC 1.1.1.157), encoded by 1302272_._5_._peg_._2471 or 1302272_._5_._peg_._2471.
- H+ + 4-Carboxymuconolactone => CO2 + 3-oxoadipate-enol-lactone in the cytosol. 4-Carboxymuconolactone carboxy-lyase (EC 4.1.1.44), encoded by 1302272_._5_._peg_._1082 or 1302272_._5_._peg_._2311.

S-adenosyl-L-methionine cycle I
- S-Ribosylhomocysteine => Homocysteine + 4-5-dihydroxy-2-3-pentanedione in the cytosol. S-ribosylhomocysteine lyase (EC 4.4.1.21), encoded by 1302272_._5_._peg_._1484 or 1302272_._5_._peg_._2378.

homospermidine biosynthesis
- Putrescine + Spermidine <=> 1,3-Propanediamine + Homospermidine in the cytosol. Spermidine:putrescine 4-aminobutyltransferase (propane-1,3-diamine-forming) (EC 2.5.1.44, 2.5.1.45), encoded by 1302272_._5_._peg_._842.

(aminomethyl)phosphonate degradation
- H2O + PPi => 2 Phosphate + H+ in the cytosol. diphosphate phosphohydrolase (EC 3.6.1.1), encoded by 1302272_._5_._peg_._270.

Tropane, piperidine and pyridine alkaloid biosynthesis
- 2 Putrescine <=> NH3 + Homospermidine in the cytosol. Putrescine:putrescine 4-aminobutyltransferase (ammonia-forming) (EC 2.5.1.44), encoded by 1302272_._5_._peg_._842.

beta-Alanine metabolism
- H2O + N-Acetyl-beta-alanine <=> Acetate + beta-Alanine in the cytosol. N-Acetyl-beta-alanine amidohydrolase (EC 3.5.1.21), encoded by 1302272_._5_._peg_._1744.
- beta-Alanyl-CoA <=> NH3 + Acrylyl-CoA in the cytosol. beta-alanyl-CoA ammonia-lyase (acryloyl-CoA-forming) (EC 4.3.1.6), encoded by 1302272_._5_._peg_._409.

Phosphonate and phosphinate metabolism
- CTP + Ciliatine <=> PPi + H+ + CMPciliatine in the cytosol. CTP:ethanolamine-phosphate cytidylyltransferase (EC 2.7.7.14), encoded by 1302272_._5_._peg_._144.
- Pyruvate + Ciliatine <=> L-Alanine + Phosphonoacetaldehyde in the cytosol. (2-Aminoethyl)phosphonate:pyruvate aminotransferase (EC 2.6.1.37), encoded by 1302272_._5_._peg_._959.

Ascorbate and aldarate metabolism
- D-Mucic acid => H2O + 5-Dehydro-4-deoxy-D-glucarate in the cytosol. galactarate hydro-lyase (5-dehydro-4-deoxy-D-glucarate-forming) (EC 4.2.1.42), encoded by 1302272_._5_._peg_._233.
- Phosphate + H+ + GDP-L-galactose <=> GDP + L-Galactose 1-phosphate in the cytosol. rxn07493 (EC 2.7.7.-, 2.7.7.69), encoded by 1302272_._5_._peg_._291.

2-deoxy-D-glucose 6-phosphate degradation
- NAD + 2-Deoxy-D-gluconate <=> NADH + H+ + 3-Dehydro-2-deoxy-D-gluconate in the cytosol. 2-deoxy-D-gluconate 3-dehydrogenase (EC 1.1.1.125), encoded by 1302272_._5_._peg_._1497 or 1302272_._5_._peg_._2595.

Inositol phosphate metabolism
- H2O + Inositol 1-phosphate => Phosphate + L-Inositol in the cytosol. 1D-myo-Inositol 1-phosphate phosphohydrolase (EC 3.1.3.25), encoded by 1302272_._5_._peg_._430.
- H2O + Inositol 4-phosphate => Phosphate + L-Inositol in the cytosol. 1D-myo-Inositol 4-phosphate phosphohydrolase (EC 3.1.3.25), encoded by 1302272_._5_._peg_._430.

pyruvate fermentation to opines
- H2O + NAD + beta-Alanopine <=> NADH + Pyruvate + H+ + beta-Alanine in the cytosol. N-(D-1-carboxyethyl)-beta-alanine:NAD+ oxidoreductase (beta-alanine-forming) (EC 1.5.1.26), encoded by 1302272_._5_._peg_._288.

poly(ribitol phosphate) wall teichoic acid biosynthesis I (B. subtilis)
- UDP-N-acetyl-D-mannosamine + Undecaprenyl diphospho N-acetyl-glucosamine <=> UDP + N-Acetyl-beta-D-mannosaminyl-1,4-N-acetyl-D- glucosaminyldiphosphoundecaprenol in the cytosol. UDP-N-acetyl-D-mannosamine:N-acetyl-beta-D-glucosaminyldiphosphoundecaprenol beta-1,4-N-acetylmannosaminyltransferase (EC 2.4.1.187), encoded by 1302272_._5_._peg_._1746.

Steroid biosynthesis
- S-Adenosyl-L-methionine + Cycloartenol <=> S-Adenosyl-homocysteine + H+ + 24-Methylenecycloartanol in the cytosol. rxn07312 (EC 2.1.1.41), encoded by 1302272_._5_._peg_._289.
- S-Adenosyl-L-methionine + Zymosterol <=> S-Adenosyl-homocysteine + H+ + Fecosterol in the cytosol. S-Adenosyl-L-methionine:zymosterol C-methyltransferase (EC 2.1.1.41), encoded by 1302272_._5_._peg_._289.

Sphingolipid metabolism
- H2O + Sphingomyelin <=> H+ + Ceramide + Phosphocholine in the cytosol. Sphingomyelin cholinephosphohydrolase (EC 3.1.4.12), encoded by 1302272_._5_._peg_._2231.
- Neu5Ac + Cerebroside <=> H2O + GM4 in the cytosol. Acylneuraminyl hydrolase (EC 3.2.1.18), encoded by 1302272_._5_._peg_._1158 or 1302272_._5_._peg_._69.

fructan biosynthesis
- 2 Sucrose <=> D-Glucose + 1F-beta-D-Fructosylsucrose in the cytosol. sucrose:sucrose 1'-beta-D-fructosyltransferase (EC 2.4.1.99), encoded by 1302272_._5_._peg_._1747.

glycerol degradation I
- Glycerol [cytosol] <=> Glycerol [extracellular]. glycerol transport in/out via diffusion reversible, encoded by 1302272_._5_._peg_._2115 or 1302272_._5_._peg_._2118 or 1302272_._5_._peg_._2596 or 1302272_._5_._peg_._523.

citrate lyase activation
- ATP + Dephospho-CoA <=> Adenine + 2'-(5''-triphosphoribosyl)-3'-dephospho-CoA in the cytosol. ATP:3'-dephospho-CoA 5-triphosphoribosyltransferase (EC 2.4.2.52, 2.7.8.25), encoded by 1302272_._5_._peg_._2000.

Clavulanic acid biosynthesis
- L-Arginine + Glyceraldehyde3-phosphate <=> Phosphate + H+ + L-N2-(2-Carboxyethyl)arginine in the cytosol. rxn03762 (EC 2.5.1.66), encoded by 1302272_._5_._peg_._2010 or 1302272_._5_._peg_._780.

Riboflavin metabolism
- ATP + Riboflavin <=> ADP + FMN + H+ in the cytosol. ATP:riboflavin 5'-phosphotransferase (EC 2.7.1.26), encoded by 1302272_._5_._peg_._359 and 1302272_._5_._peg_._359.
- ATP + FMN => PPi + FAD in the cytosol. ATP:FMN adenylyltransferase (EC 2.7.7.2), encoded by 1302272_._5_._peg_._359 and 1302272_._5_._peg_._359.

Aminobenzoate degradation
- H2O + Benzamide => NH3 + Benzoate in the cytosol. Acylamide aminohydrolase (EC 3.5.1.4), encoded by 1302272_._5_._peg_._2377.
- H2O + 4-Nitrophenyl phosphate => Phosphate + PNP in the cytosol. 4-Nitrophenyl phosphate phosphohydrolase (EC 3.1.3.1, 3.1.3.2, 3.1.3.41), encoded by 1302272_._5_._peg_._2408.

acetyl-CoA fermentation to butanoate II
- NADP + 3-Hydroxybutanoyl-CoA <=> NADPH + 2 H+ + Acetoacetyl-CoA in the cytosol. (S)-3-Hydroxybutanoyl-CoA:NADP+ oxidoreductase (EC 1.1.1.157, 1.1.1.36), encoded by 1302272_._5_._peg_._2471.

Synthesis and degradation of ketone bodies
- H2O + Acetyl-CoA + Acetoacetyl-CoA => CoA + H+ + HMG-CoA in the cytosol. acetyl-CoA:acetoacetyl-CoA C-acetyltransferase (thioester-hydrolysing, carboxymethyl-forming) (EC 2.3.3.10, 4.1.3.5), encoded by 1302272_._5_._peg_._385.

1,3-propanediol biosynthesis (engineered)
- D-Glucose [extracellular] + H+ [extracellular] <=> D-Glucose [cytosol] + H+ [cytosol]. D-glucose transport in via proton symport, encoded by 1302272_._5_._peg_._1039.

Arachidonic acid metabolism
- 2 GSH + 15(S)-HPETE <=> H2O + Oxidized glutathione + 15(S)-HETE in the cytosol. Glutathione: 15-HPETE oxidoreductase (EC 1.11.1.9), encoded by 1302272_._5_._peg_._2136.
- 2 GSH + 5(S)-HPETE <=> H2O + Oxidized glutathione + 5-HETE in the cytosol. Glutathione: 5-HPETE oxidoreductase (EC 1.11.1.9), encoded by 1302272_._5_._peg_._2136.

Lipoic acid metabolism
- ATP + Lipoate <=> PPi + Lipoyl-AMP in the cytosol. ATP:lipoate adenylyltransferase (EC 2.7.7.63), encoded by 1302272_._5_._peg_._836 or 1302272_._5_._peg_._837 or 1302272_._5_._peg_._962.

Polycyclic aromatic hydrocarbon degradation
- H2O + NAD + 1-Hydroxy-2-naphthaldehyde <=> NADH + 2 H+ + 1-Hydroxy-2-naphthoate in the cytosol. rxn03921 (EC 1.2.1.-), encoded by 1302272_._5_._peg_._972.
- H2O + NAD + o-Formylbenzoic acid <=> NADH + 2 H+ + Phthalate in the cytosol. 2-formylbenzoate:NAD+ oxidoreductase (EC 1.2.1.78), encoded by 1302272_._5_._peg_._972.

Lysine degradation
- 2-Oxo-6-aminocaproate => H2O + H+ + delta1-Piperideine-2-carboxylate in the cytosol. 6-Amino-2-oxohexanoate cyclation, no gene assigned.
- H2O + NADP + Lysopine <=> NADPH + Pyruvate + L-Lysine + H+ in the cytosol. N2-(D-1-carboxylethyl)-L-lysine:NADP+ oxidoreductase (L-lysine-forming) (EC 1.5.1.16), encoded by 1302272_._5_._peg_._1743.

Chloroalkane and chloroalkene degradation
- NAD + trans-3-Chloro-2-propene-1-ol <=> NADH + H+ + 3-Chloroallyl aldehyde in the cytosol. trans-3-Chloro-2-propene-1-ol:NAD+ oxidoreductase (EC 1.1.1.1), encoded by 1302272_._5_._peg_._151 or 1302272_._5_._peg_._1571 or 1302272_._5_._peg_._2099 or 1302272_._5_._peg_._715 or 1302272_._5_._peg_._817.
- NAD + cis-3-Chloro-2-propene-1-ol <=> NADH + H+ + cis-3-Chloroallyl aldehyde in the cytosol. cis-3-Chloro-2-propene-1-ol:NAD+ oxidoreductase (EC 1.1.1.1), encoded by 1302272_._5_._peg_._151 or 1302272_._5_._peg_._1571 or 1302272_._5_._peg_._2099 or 1302272_._5_._peg_._715 or 1302272_._5_._peg_._817.

Flavone and flavonol biosynthesis
- S-Adenosyl-L-methionine + Apigenin <=> S-Adenosyl-homocysteine + H+ + Acacetin in the cytosol. S-Adenosyl-L-methionine:5,7,4'-trihydroxyflavone 4'-O-methyltransferase (EC 2.1.1.75), encoded by 1302272_._5_._peg_._2068.

rubber biosynthesis
- Isopentenyldiphosphate + Farnesyldiphosphate => PPi + H+ + trans,trans,cis-Geranylgeranyl diphosphate in the cytosol. Farnesyl diphosphate:Isopentenyl diphosphate farnesyl cistransferase (EC 2.5.1.-), encoded by 1302272_._5_._peg_._371.

Nitrogen metabolism
- H2O + NADP + Nitrite <=> NADPH + H+ + Nitrate in the cytosol. nitrite:NADP+ oxidoreductase (EC 1.7.1.2, 1.7.1.3), encoded by 1302272_._5_._peg_._2320.

sophoraflavanone G biosynthesis
- DMAPP + Leachianone G <=> PPi + H+ + Sophoraflavanone G in the cytosol. dimethylallyl-diphosphate:leachianone-G 2''-dimethylallyltransferase (EC 2.5.1.71), encoded by 1302272_._5_._peg_._174.

heterolactic fermentation
- NAD + 6-Phospho-D-gluconate <=> NADH + CO2 + D-Ribulose5-phosphate in the cytosol. rxn11040 (EC 1.1.1.343, 1.1.1.44), encoded by 1302272_._5_._peg_._1414 or 1302272_._5_._peg_._890.

ATP biosynthesis
- ADP [cytosol] + Phosphate [cytosol] + 4 H+ [extracellular] <=> H2O [cytosol] + ATP [cytosol] + 3 H+ [cytosol]. F(1)-ATPase (EC 3.6.3.14, 7.1.2.2), encoded by 1302272_._5_._peg_._2004 and 1302272_._5_._peg_._2005 and 1302272_._5_._peg_._2006 and 1302272_._5_._peg_._2007 and 1302272_._5_._peg_._2008.

D-Alanine metabolism
- L-Alanine <=> D-Alanine in the cytosol. alanine racemase (EC 5.1.1.1), encoded by 1302272_._5_._peg_._789 or 1302272_._5_._peg_._57.
- ATP + 2 D-Alanine => ADP + Phosphate + H+ + Ala-Ala in the cytosol. D-AlanineD-Alanine ligase (ADP-forming) (EC 6.3.2.4), no gene assigned.

Citrate cycle (TCA cycle)
- L-Malate <=> H2O + Fumarate in the cytosol. (S)-malate hydro-lyase (fumarate-forming) (EC 4.2.1.2), encoded by 1302272_._5_._peg_._1059.
- H2O + Acetyl-CoA + Oxaloacetate => CoA + H+ + Citrate in the cytosol. acetyl-CoA:oxaloacetate C-acetyltransferase (thioester-hydrolysing) (EC 2.3.3.1, 2.3.3.16, 2.3.3.3), encoded by 1302272_._5_._peg_._1683.

Lipopolysaccharide biosynthesis
- CTP + KDO => PPi + H+ + CMP-KDO in the cytosol. CTP:3-deoxy-D-manno-octulosonate cytidylyltransferase (EC 2.7.7.38), encoded by 1302272_._5_._peg_._370.

superpathway of methylglyoxal degradation
- D-Lactate + Ubiquinone-8 => Pyruvate + Ubiquinol-8 in the cytosol. D-lactate dehydrogenase (EC 1.1.-.-, 1.1.2.4, 1.1.5.-), encoded by 1302272_._5_._peg_._1781 or 1302272_._5_._peg_._2427 or 1302272_._5_._peg_._378.

Toluene degradation
- NAD + (Hydroxymethylphenyl)succinyl-CoA <=> NADH + H+ + Benzoylsuccinyl-CoA in the cytosol. (3S)-3-Hydroxyacyl-CoA:NAD+ oxidoreductase (EC 1.1.1.35), encoded by 1302272_._5_._peg_._2471.

Carotenoid biosynthesis
- Violaxanthin <=> Neoxanthin in the cytosol. violaxanthin-neoxanthin isomerase (epoxide-opening) (EC 5.3.99.9), encoded by 1302272_._5_._peg_._1764 or 1302272_._5_._peg_._2072.
- 9'-cis-Neoxanthin <=> 9-cis-Violaxanthin in the cytosol. violaxanthin-neoxanthin isomerase (epoxide-opening) (EC 5.3.99.9), encoded by 1302272_._5_._peg_._1764 or 1302272_._5_._peg_._2072.

Cyanoamino acid metabolism
- (Z)-Phenylacetaldehyde oxime <=> H2O + Benzyl cyanide in the cytosol. (Z)-phenylacetaldehyde-oxime hydro-lyase (EC 4.99.1.7), encoded by 1302272_._5_._peg_._789.

ophiobolin F biosynthesis
- Isopentenyldiphosphate + Geranylgeranyl diphosphate => PPi + H+ + pendp in the cytosol. geranylgeranyl-diphosphate:isopentenyl-diphosphate transtransferase (EC 2.5.1.81), encoded by 1302272_._5_._peg_._1312.

Metabolism of xenobiotics by cytochrome P450
- NADH + H+ + Chloral hydrate <=> H2O + NAD + Trichloroethanol in the cytosol. Trichloroethanol:NAD+ oxidoreductase (EC 1.1.1.1), encoded by 1302272_._5_._peg_._151 or 1302272_._5_._peg_._1571 or 1302272_._5_._peg_._2099 or 1302272_._5_._peg_._715 or 1302272_._5_._peg_._817.

Glycosphingolipid biosynthesis - ganglio series
- CMP-N-acetylneuraminate + GM3 <=> CMP + H+ + GD3 in the cytosol. CMP-N-acetylneuraminate:alpha-N-acetylneuraminyl-2,3-beta-D-galactoside alpha-2,8-N-acetylneuraminyltransferase (EC 2.4.99.8), encoded by 1302272_._5_._peg_._194.

Zeatin biosynthesis
- ATP + DMAPP <=> PPi + H+ + Isopentenyl-ATP in the cytosol. 2-Isopentenyl-diphosphate:ATP delta2-isopentenyltransferase (EC 2.5.1.-, 2.5.1.112), encoded by 1302272_._5_._peg_._874.
- ADP + DMAPP <=> PPi + H+ + Isopentenyl-ADP in the cytosol. 2-Isopentenyl-diphosphate:ADP delta2-isopentenyltransferase (EC 2.5.1.-, 2.5.1.112), encoded by 1302272_._5_._peg_._874.

L-lysine biosynthesis V
- NADPH + H+ + N2-Acetyl-L-aminoadipyl-delta-phosphate => NADP + Phosphate + N2-Acetyl-L-aminoadipate semialdehyde in the cytosol. rxn04658 (EC 1.2.1.-), encoded by 1302272_._5_._peg_._972.

Sesquiterpenoid and triterpenoid biosynthesis
- Farnesyldiphosphate <=> PPi + H+ + alpha-Farnesene in the cytosol. (2E,6E)-farnesyl-diphosphate lyase [(3E,6E)-alpha-farnesene-forming] (EC 4.2.3.46), encoded by 1302272_._5_._peg_._872.

Drug metabolism - other enzymes
- PRPP + 5-FU <=> PPi + 5-Fluorouridine monophosphate in the cytosol. 5-fluorouridine monophosphate:diphosphate phospho-alpha-D-ribosyl-transferase (EC 2.4.2.10), encoded by 1302272_._5_._peg_._15.
- H2O + H+ + 5'-Deoxy-5-fluorocytidine <=> NH3 + Doxifluridine in the cytosol. 5'-deoxy-5-fluorocytidine aminohydrolase (EC 3.5.4.5), encoded by 1302272_._5_._peg_._191.

Styrene degradation
- H2O + Acrylamide => NH3 + Acrylate in the cytosol. AMID5 (EC 3.5.1.4), encoded by 1302272_._5_._peg_._2377.

C5-Branched dibasic acid metabolism
- CO2 + 2-Oxobutyrate <=> H+ + Methyloxaloacetate in the cytosol. methyloxaloacetate carboxy-lyase (2-oxobutanoate-forming) (EC 4.1.1.3), encoded by 1302272_._5_._peg_._238.

Tyrosine metabolism
- O2 + 2 p-hydroxyphenylpyruvate <=> 2 CO2 + 2 4-Hydroxyphenylacetate in the cytosol. 4-Hydroxyphenylpyruvate:oxygen oxidoreductase (decarboxylating) (EC 1.2.3.13), encoded by 1302272_._5_._peg_._1677.
- NAD + 3,4-Dihydroxyphenylethyleneglycol <=> NADH + H+ + 3,4-Dihydroxymandelaldehyde in the cytosol. 3,4-Dihydroxyphenylethyleneglycol:NAD+ oxidoreductase (EC 1.1.1.1), encoded by 1302272_._5_._peg_._151 or 1302272_._5_._peg_._1571 or 1302272_._5_._peg_._2099 or 1302272_._5_._peg_._715 or 1302272_._5_._peg_._817.

sedoheptulose bisphosphate bypass
- ATP + Sedoheptulose7-phosphate <=> ADP + H+ + Sedoheptulose 1,7-bisphosphate in the cytosol. ATP:Sedoheptulose 7-phosphate 1-phosphotransferase (EC 2.7.1.11), encoded by 1302272_._5_._peg_._1252 or 1302272_._5_._peg_._29.

pentose phosphate pathway (oxidative branch) I
- NADP + D-glucose-6-phosphate <=> NADPH + H+ + 6-phospho-D-glucono-1-5-lactone in the cytosol. D-glucose-6-phosphate:NADP+ 1-oxidoreductase (EC 1.1.1.363, 1.1.1.49), encoded by 1302272_._5_._peg_._884.

Xylene degradation
- NAD + CoA + Propanal <=> NADH + H+ + Propionyl-CoA in the cytosol. propanal:NAD+ oxidoreductase (CoA-acylating) (EC 1.2.1.-, 1.2.1.87), encoded by 1302272_._5_._peg_._517.

Caprolactam degradation
- H2O + epsilon-Caprolactam <=> Epsilcapramine in the cytosol. 2-Hydroxy-cyclohexan-1-one amidohydrolase (EC 3.5.2.-), encoded by 1302272_._5_._peg_._2309.

superpathway of pentose and pentitol degradation
- D-Arabinonate <=> H2O + 2-Dehydro-3-deoxy-D-xylonate in the cytosol. D-Arabinonate hydro-lyase (EC 4.2.1.5), encoded by 1302272_._5_._peg_._2139.

superpathway of branched chain amino acid biosynthesis
- NADPH + H+ + 2-Aceto-2-hydroxybutanoate => NADP + 2,3-Dihydroxy-3-methylvalerate in the cytosol. ketol-acid reductoisomerase (2-Acetolactate) (EC 1.1.1.86), no gene assigned.

L-isoleucine degradation I
- NAD + CoA + 3MOP => NADH + CO2 + 2-Methylbutyryl-CoA in the cytosol. (S)-3-methyl-2-oxopentanoate:NAD+ 2-oxidoreductase (CoA-methylbutanoylating) (EC 1.2.1.-, 1.2.1.25), no gene assigned.

enterobacterial common antigen biosynthesis
- UDP-N-acetylglucosamine + Undecaprenylphosphate => UMP + Undecaprenyl diphospho N-acetyl-glucosamine in the cytosol. UDP-N-acetyl-D-glucosamine:undecaprenyl-phosphate N-acetyl-D-glucosamine phosphotransferase (EC 2.7.8.33), no gene assigned.

L-leucine degradation I
- NAD + CoA + 4MOP => NADH + CO2 + Isovaleryl-CoA in the cytosol. 4-methyl-2-oxopentanoate:NAD+ oxidoreductase (CoA-mehtylpropanoylating) (EC 1.2.1.25), no gene assigned.